gapseq_com (YunliEricHsieh/IMIC): salicin biosynthesis
Organism: an organism or community that the file does not name
16 reactions and 18 genes.
The model file names no subsystems; reactions are grouped by the subsystem or pathway that their identifiers have in BiGG, VMH, KEGG or MetaCyc, so a group may be only a fragment of its pathway.

1. 4-hydroxybenzaldehyde:NAD+ oxidoreductase
   p-Hydroxybenzaldehyde-c0 + NAD-c0 + H2O-c0 => 2 H+-c0 + NADH-c0 + 4-Hydroxybenzoate-c0  (c 8)
   Genes: HLX50_23620

2. 4-hydroxybenzaldehyde:NAD+ oxidoreductase
   2 H+-c0 + NADH-c0 + 4-Hydroxybenzoate-c0 => p-Hydroxybenzaldehyde-c0 + NAD-c0 + H2O-c0  (c 8)
   Genes: (HLX50_04115 or HLX50_09800) and HLX50_04855

3. Benzaldehyde:NAD+ oxidoreductase
   Benzaldehyde-c0 + NAD-c0 + H2O-c0 => 2 H+-c0 + NADH-c0 + Benzoate-c0  (c 8)
   Genes: HLX50_19120

4. Benzaldehyde:NAD+ oxidoreductase
   2 H+-c0 + NADH-c0 + Benzoate-c0 => Benzaldehyde-c0 + NAD-c0 + H2O-c0  (c 8)
   Genes: HLX50_04535

5. Phenylethylalcohol:NAD+ oxidoreductase
   2-phenylethanol-c0 + NAD-c0 => H+-c0 + NADH-c0 + alpha-Tolualdehyde-c0  (c 8)
   Genes: HLX50_00920

6. Phenylethylalcohol:NAD+ oxidoreductase
   H+-c0 + NADH-c0 + alpha-Tolualdehyde-c0 => 2-phenylethanol-c0 + NAD-c0  (c 8)
   Genes: HLX50_20835

7. 4-Hydroxyphenylethanol:NAD+ oxidoreductase
   Tyrosol-c0 + NAD-c0 => H+-c0 + NADH-c0 + 4-Hydroxyphenylacetaldehyde-c0  (c 8)
   Genes: HLX50_01005

8. 4-Hydroxyphenylethanol:NAD+ oxidoreductase
   H+-c0 + NADH-c0 + 4-Hydroxyphenylacetaldehyde-c0 => Tyrosol-c0 + NAD-c0  (c 8)
   Genes: HLX50_08110

9. 3-hydroxybenzaldehyde:NAD+ oxidoreductase
   3-Hydroxybenzaldehyde-c0 + NAD-c0 + H2O-c0 => 2 H+-c0 + NADH-c0 + 3-Hydroxybenzoate-c0  (c 8)
   Genes: HLX50_10105

10. 3-hydroxybenzaldehyde:NAD+ oxidoreductase
   2 H+-c0 + NADH-c0 + 3-Hydroxybenzoate-c0 => 3-Hydroxybenzaldehyde-c0 + NAD-c0 + H2O-c0  (c 8)
   Genes: HLX50_23170

11. p-Methylbenzaldehyde:NADP+ oxidoreductase
   p-Tolualdehyde-c0 + NADP-c0 + H2O-c0 => 2 H+-c0 + Toluate-c0 + NADPH-c0  (c 8)

12. p-Methylbenzaldehyde:NADP+ oxidoreductase
   2 H+-c0 + Toluate-c0 + NADPH-c0 => p-Tolualdehyde-c0 + NADP-c0 + H2O-c0  (c 8)
   Genes: HLX50_19090

13. R05663
   NADP-c0 + o-Tolualdehyde-c0 + H2O-c0 => 2 H+-c0 + o-Toluate-c0 + NADPH-c0  (c 8)
   Genes: HLX50_05030

14. R05663
   2 H+-c0 + o-Toluate-c0 + NADPH-c0 => NADP-c0 + o-Tolualdehyde-c0 + H2O-c0  (c 8)
   Genes: HLX50_07895 or HLX50_19220

15. R05664
   m-Tolualdehyde-c0 + NADP-c0 + H2O-c0 => 2 H+-c0 + m-toluate-c0 + NADPH-c0  (c 8)
   Genes: HLX50_10095

16. R05664
   2 H+-c0 + m-toluate-c0 + NADPH-c0 => m-Tolualdehyde-c0 + NADP-c0 + H2O-c0  (c 8)
   Genes: HLX50_07855